One subsystem of 654.213 (emmamglass/ProbioticsAndWomensHealth), a genome-scale metabolic model of Aeromonas veronii: 17 reactions and 34 genes.
The model file names no subsystems; reactions are grouped by the subsystem or pathway that their identifiers have in BiGG, VMH, KEGG or MetaCyc, so a group may be only a fragment of its pathway.
Gene identifiers with a prefix, such as avo:AMS64_05360, appear to be sequence matches in KEGG and can belong to other species.

reaction | equation | compartment | EC | gene rule | PMID
NAD diphosphatase | H2O + NAD => Nicotinamide ribonucleotide + AMP + 2 H+ | cytosol | 3.6.1.22, 3.6.1.9 | avo:AMS64_05360 or avo:AMS64_04960 or aaj:BOQ57_03740 or nah:F5544_28270 or avr:B565_0743 | -
Nicotinamide ribonucleotide phosphohydrolase | H2O + Nicotinamide ribonucleotide <=> Phosphate + N-Ribosylnicotinamide | cytosol | 3.1.3.5 | iva:Isova_0346 or bana:BARAN1_0251 or avr:B565_1736 or avr:B565_3562 or avr:B565_1713 or avo:AMS64_05125 or avr:B565_0997 or avo:AMS64_05770 or hip:CGSHiEE_04680 | -
N-Ribosylnicotinamide:orthophosphate ribosyltransferase | N-Ribosylnicotinamide + Phosphate <=> Nicotinamide + H+ + Ribose 1-phosphate | cytosol | 2.4.2.1 | apv:Apar_0977 or avr:B565_3450 | -
Nicotinamidase | H2O + Nicotinamide <=> NH3 + Niacin | cytosol | 3.5.1.19, 3.5.1.4 | avr:B565_3846 | -
Nicotinate D-ribonucleoside:orthophosphate ribosyltransferase | Nicotinate D-ribonucleoside + Phosphate <=> Niacin + H+ + Ribose 1-phosphate | cytosol | 2.4.2.1 | apv:Apar_0977 or avr:B565_3450 | -
Nicotinate Phosphoribosyltransferase | PPi + Nicotinate ribonucleotide <=> PRPP + Niacin | cytosol | 2.4.2.11 | aaxa:NCTC10138_01451 or avo:AMS64_22600 | -
N-ribosylnicotinamide ribohydrolase | H2O + N-Ribosylnicotinamide => H+ + Nicotinamide + beta-D-Ribofuranose | cytosol | 3.2.2.-, 3.2.2.1 | aea:C2U39_14810 or maru:FIU81_09755 | -
Nicotinamide-D-ribonucleotide amidohydrolase | H2O + Nicotinamide ribonucleotide <=> NH3 + Nicotinate ribonucleotide | cytosol | 3.5.1.42 | ahh:RY45_02760 or avr:B565_3605 | -
Deamino-NAD+ nucleotidohydrolase | Deamido-NAD + H2O <=> Nicotinate ribonucleotide + AMP + 2 H+ | cytosol | 3.6.1.22, 3.6.1.9 | avo:AMS64_05360 or avo:AMS64_04960 or aaj:BOQ57_03740 or nah:F5544_28270 or avr:B565_0743 | -
Nicotinate D-ribonucleotide phosphohydrolase | H2O + Nicotinate ribonucleotide => Phosphate + Nicotinate D-ribonucleoside | cytosol | 3.1.3.5 | iva:Isova_0346 or bana:BARAN1_0251 or avr:B565_1736 or avr:B565_3562 or avr:B565_1713 or avo:AMS64_05125 or avr:B565_0997 or avo:AMS64_05770 or hip:CGSHiEE_04680 | -
Atp:Nicotinamide-Nucleotide Adenylyltransferase, Nucleus | ATP + Nicotinate ribonucleotide => PPi + Deamido-NAD | cytosol | 2.7.7.1, 2.7.7.18 | gdj:Gdia_1083 or avo:AMS64_06215 | -
Nad(+) Synthase (Glutamine-Hydrolysing) | H2O + ATP + L-Glutamine + Deamido-NAD => NAD + PPi + AMP + L-Glutamate + 2 H+ | cytosol | 6.3.5.1 | lhk:LHK_01269 or avo:AMS64_20140 | -
Atp:Nicotinamide-Nucleotide Adenylyltransferase, Nucleus | ATP + Nicotinamide ribonucleotide <=> NAD + PPi | cytosol | 2.7.7.1, 2.7.7.18 | gdj:Gdia_1083 or avo:AMS64_06215 | -
Rxnbwi-19.X | ATP + NAD <=> NADP + ADP + H+ | cytosol | 2.7.1.23 | hma:rrnAC0821 or avr:B565_2765 | -
Nad(P)(+) Transhydrogenase (B-Specific) | NAD + NADPH <=> NADH + NADP | cytosol | 1.6.1.1, 1.6.1.2, 1.6.1.3 | avr:B565_3775 or avr:B565_3776 | -
L-Aspartate Oxidase | O2 + L-Aspartate => H2O2 + Iminoaspartate | cytosol | 1.4.3.16 | avo:AMS64_05450 | -
Quinolinate Synthase | Glycerone-phosphate + Iminoaspartate => Quinolinate + 2 H2O + Phosphate + H+ | cytosol | 2.5.1.72 | saga:M5M_19155 or avr:B565_0629 | -

Subsystem: Nicotinate and nicotinamide metabolism